KBase model GCF_000024065.1: Exchange and demand reactions
Organism: Jonesia denitrificans DSM 20603
77 reactions.

Boundary reactions, extracellular space, leaves the system: CO2; Gly-Gln; Gly-Tyr; Gly-Phe; Amylotriose; Glycerol-3-phosphate; ala-L-asp-L; Gly-Cys; Thyminose; ala-L-glu-L; BET; Gly-Leu; Nitrate; Thiamin; D-Methionine; Salicin; Ferrichrome; Sorbitol; Dulcose; D-Mannose; Hg2+; gly-glu-L; D-Mannitol; Sucrose; met-L-ala-L; Maltose; gly-asn-L; Nitrite; HYXN; L-methionine R-oxide; Ala-His; Ursin; Gly-Met; Choline; Cys-Gly; Maltohexaose; Formate; ala-L-Thr-L; H2S2O3; 4-Hydroxy-benzylalcohol; D-Ribose; Ala-Gln; Cd2+; gly-pro-L; L-alanylglycine; Ala-Leu; Glycerol; L-Methionine S-oxide; BIOT; GLUM; gly-asp-L; L-Arabinose; Pb; N-Acetyl-D-glucosamine; L-Methionine; L-Proline; TRHL; D-Fructose.

Boundary reactions, extracellular space, both ways: Fe2+; Co2+; Zn2+; Mg; Mn2+; fe3; D-Glucose; NH3; Phosphate; Ca2+; Cl-; K+; O2; H+; H2O; Cu2+; Sulfate.

Boundary reactions, cytosol, leaves the system: glycogen(n-1); Biomass.